Fatty acid Elongation in Caenorhabditis elegans
Subsystem of mergedModel (LewisLabUCSD/celegans_reconciliation), a genome-scale metabolic model of Caenorhabditis elegans. It holds 8 reactions and 6 genes.

- NADP+ + trans-Dec-2-enoyl-CoA -> H+ + NADPH + decanoyl-CoA in the mitochondrion. RXN909 326 m, encoded by (mecr-2 [WBGene00012970]) or (mecr-1 [WBGene00012375]). Synonyms: none
proteins: Y48A6B.9, W09H1.5
citations:
- NADP+ + trans-Tetradec-2-enoyl-CoA -> H+ + NADPH + Tetradecanoyl-CoA (n-C14:0CoA) in the mitochondrion. RXN909 328 m, encoded by (mecr-2 [WBGene00012970]) or (mecr-1 [WBGene00012375]). Synonyms: none
proteins: Y48A6B.9, W09H1.5
citations:
- NADP+ + trans-Hex-2-enoyl-CoA -> H+ + NADPH + Hexanoyl-CoA (n-C6:0CoA) in the mitochondrion. RXN909 324 m, encoded by (mecr-2 [WBGene00012970]) or (mecr-1 [WBGene00012375]). Synonyms: none
proteins: Y48A6B.9, W09H1.5
citations:
- NADP+ + trans-Hexadec-2-enoyl-CoA -> H+ + NADPH + Palmitoyl-CoA (n-C16:0CoA) in the mitochondrion. RXN909 329 m, encoded by (mecr-2 [WBGene00012970]) or (mecr-1 [WBGene00012375]). Synonyms: none
proteins: Y48A6B.9, W09H1.5
citations:
- H2O + Palmitoyl-CoA (n-C16:0CoA) -> CoA + Hexadecanoate (n-C16:0) in the nucleus. palmitoyl[protein] hydrolase, encoded by (ppt-1 [WBGene00004092]) or (T05E7.1 [WBGene00020258]) or (K05B2.4 [WBGene00019404]) or (W03D8.8 [WBGene00020989]). Synonyms: Palmitoyl-protein thioesterase
proteins: F44C4.5, T05E7.1, K05B2.4, W03D8.8
citations:
- H2O + Palmitoyl-CoA (n-C16:0CoA) -> CoA + Hexadecanoate (n-C16:0) in the cytosol. palmitoyl[protein] hydrolase, encoded by (ppt-1 [WBGene00004092]) or (T05E7.1 [WBGene00020258]) or (K05B2.4 [WBGene00019404]) or (W03D8.8 [WBGene00020989]). Synonyms: Palmitoyl-protein thioesterase
proteins: F44C4.5, T05E7.1, K05B2.4, W03D8.8
citations:
- NADP+ + trans-Dodec-2-enoyl-CoA -> H+ + NADPH + Dodecanoyl-CoA (n-C12:0CoA) in the mitochondrion. RXN909 327 m, encoded by (mecr-2 [WBGene00012970]) or (mecr-1 [WBGene00012375]). Synonyms: none
proteins: Y48A6B.9, W09H1.5
citations:
- NADP+ + trans-Oct-2-enoyl-CoA -> H+ + NADPH + Octanoyl-CoA (n-C8:0CoA) in the mitochondrion. RXN909 325 m, encoded by (mecr-2 [WBGene00012970]) or (mecr-1 [WBGene00012375]). Synonyms: none
proteins: Y48A6B.9, W09H1.5
citations:

Genes: mecr-2, mecr-1, ppt-1, T05E7.1, K05B2.4, W03D8.8